A KEGG organism pathway
Organism: Candidatus Kinetoplastidibacterium blastocrithidiae TCC012E (Prokaryotes > Bacteria > Betaproteobacteria > Kinetoplastidibacterium)
Derived from the reference map by orthology, which does not show that the pathway is active here.

Reactions:
  Geranylgeranyl diphosphate => Prephytoene diphosphate. 2 Geranylgeranyl diphosphate <=> Diphosphate + Prephytoene diphosphate (R02065, EC 2.5.1.32). Catalysed by 15-cis-phytoene synthase: BCUE_0418.
  Prephytoene diphosphate => 15-cis-Phytoene. Prephytoene diphosphate <=> Diphosphate + 15-cis-Phytoene (R04218, EC 2.5.1.32). Catalysed by 15-cis-phytoene synthase: BCUE_0418.
  Prephytoene diphosphate => 15-cis-Phytoene. Prephytoene diphosphate <=> all-trans-Phytoene + Diphosphate (R07270, EC 2.5.1.32). Catalysed by 15-cis-phytoene synthase: BCUE_0418.

This pathway is Carotenoid biosynthesis - Candidatus Kinetoplastidibacterium blastocrithidiae TCC012E.
KEGG pathway kbt00906
Class: Metabolism > Metabolism of terpenoids and polyketides
